One subsystem of SRR9220414.asm1 (Gibbons-Lab/2021_microbiome_course_data), a genome-scale metabolic model of an organism or community that the file does not name: 3 reactions and 3 genes.
The model file names no subsystems; reactions are grouped by the subsystem or pathway that their identifiers have in BiGG, VMH, KEGG or MetaCyc, so a group may be only a fragment of its pathway.

1. 1,3-propanediol dehydrogenase, EC 1.1.1.202
   3-Hydroxypropanal + H+ + NADH <-> 1,3-Propanediol + NAD+  (cytosol)
   Genes: k141_16_10
   Rhea 23188, 23189; KEGG R03119; MetaNetX MNXR94691

2. Fumarate reductase / succinate dehydrogenase (irreversible) (periplasmic, membrane potential dissipating)
   2 H+ [periplasm] + Menaquinone 8 [cytosol] + Succinate [cytosol] -> Fumarate [cytosol] + 2 H+ [cytosol] + Menaquinol 8 [cytosol]
   Genes: k141_53_28
   MetaNetX MNXR99638

3. Pyruvate,phosphate dikinase., EC 2.7.9.1
   ATP + Phosphate + Pyruvate -> AMP + H+ + Phosphoenolpyruvate + Diphosphate  (cytosol)
   Genes: k141_1_10
   Rhea 10756, 10757; KEGG R00206; MetaNetX MNXR103107

Subsystem: Central Metabolism